# Exopolysaccharide biosynthesis - Cellvibrio sp. PSBB023
KEGG pathway ceb00543
Organism: Cellvibrio sp. PSBB023 (Prokaryotes > Bacteria > other Gammaproteobacteria > Cellvibrio)
Projected from a reference pathway through KEGG orthologs, so not all of it need apply to this organism.
Class: Metabolism > Glycan biosynthesis and metabolism

Extracellular polysaccharides or exopolysaccharides (EPS) are diverse macromolecules synthesized by microorganisms and secreted into the surrounding environment. Major parts of biofilms for bacterial communities are formed by exopolysaccharides, such as colonic acid, alginate, Psl polysaccharide, poly-N-acetyl-glucosamine and vibrio polysaccharide. Other examples of EPSs include amylovoran and stewartan in plant-pathogenic bacteria, as well as industrially used xanthan.

## Genes
* B0D95_09020: undecaprenyl-phosphate glucose phosphotransferase [K03606; EC 2.7.8.31]
* B0D95_05595: serine acetyltransferase [K00640; EC 2.3.1.30]
* B0D95_12215: serine O-acetyltransferase [K00640; EC 2.3.1.30]
* B0D95_17030: serine O-acetyltransferase [K00640; EC 2.3.1.30]
* B0D95_08975: glycosyl transferase family 1 [K13657; EC 2.4.1.252]
* B0D95_08985: UDP-glucuronate--glycolipid 2-beta-glucuronosyltransferase [K13659; EC 2.4.1.264]
* B0D95_08990: glycosyltransferase [K13660; EC 2.4.1.-]
* B0D95_08995: glycosyl transferase [K13658; EC 2.4.1.251]
* B0D95_09010: pyruvyl transferase [K13665]
* B0D95_18940: hypothetical protein [K16557; EC 2.4.-.-]
